# Cardiolipin Biosynthesis CL(i-12:0/14:0/i-20:0/i-20:0) (SMP0231244)

Organism: Homo sapiens
Category: Metabolite Pathway / Metabolic

## Description
Cardiolipin (CL) is an important component of the inner mitochondrial membrane where it constitutes about 20% of the total lipid composition. It is essential for the optimal function of numerous enzymes that are involved in mitochondrial energy metabolism (Wikipedia). Cardiolipin biosynthesis occurs mainly in the mitochondria, but there also exists an alternative synthesis route for CDP-diacylglycerol that takes place in the endoplasmic reticulum. This second route may supplement this pathway. All membrane-localized enzymes are coloured dark green in the image. First, dihydroxyacetone phosphate (or glycerone phosphate) from glycolysis is used by the cytosolic enzyme glycerol-3-phosphate dehydrogenase [NAD(+)] to synthesize sn-glycerol 3-phosphate. Second, the mitochondrial outer membrane enzyme glycerol-3-phosphate acyltransferase esterifies an acyl-group to the sn-1 position of sn-glycerol 3-phosphate to form 1-acyl-sn-glycerol 3-phosphate (lysophosphatidic acid or LPA). Third, the enzyme 1-acyl-sn-glycerol-3-phosphate acyltransferase converts LPA into phosphatidic acid (PA or 1,2-diacyl-sn-glycerol 3-phosphate) by esterifying an acyl-group to the sn-2 position of the glycerol backbone. PA is then transferred to the inner mitochondrial membrane to continue cardiolipin synthesis. Fourth, magnesium-dependent phosphatidate cytidylyltransferase catalyzes the conversion of PA into CDP-diacylglycerol. Fifth, CDP-diacylglycerol--glycerol-3-phosphate 3-phosphatidyltransferase synthesizes phosphatidylglycerophosphate (PGP). Sixth, phosphatidylglycerophosphatase and protein-tyrosine phosphatase dephosphorylates PGP to form phosphatidylglycerol (PG). Last, cardiolipin synthase catalyzes the synthesis of cardiolipin by transferring a phosphatidyl group from a second CDP-diacylglycerol to PG. It requires a divalent metal cation cofactor.

## Proteins
Glycerol-3-phosphate dehydrogenase [NAD(+)], cytoplasmic (GPD1, P21695); 1-Acyl-sn-glycerol-3-phosphate acyltransferase epsilon (AGPAT5, Q9NUQ2); Phosphatidate cytidylyltransferase 2 (CDS2, O95674); CDP-diacylglycerol--glycerol-3-phosphate 3-phosphatidyltransferase, mitochondrial (PGS1, Q32NB8); Phosphatidylglycerophosphatase and protein-tyrosine phosphatase 1 (PTPMT1, Q8WUK0); Cardiolipin synthase (CRLS1, Q9UJA2); Glycerol-3-phosphate acyltransferase

## Genes in the diagram
GPAM

## Metabolites
CDP-DG(i-20:0/i-20:0); Coenzyme A; Cytidine monophosphate; Cytidine triphosphate; Dihydroxyacetone phosphate; Glycerol 3-phosphate; Hydrogen Ion; Isododecanoyl-CoA; LysoPA(i-12:0/0:0); NAD; NADH; PG(16:0/16:0); Phosphate; Pyrophosphate; Tetradecanoyl-CoA ; Water

## Reactions among these elements
1. Dihydroxyacetone phosphate + NADH => Glycerol 3-phosphate + NAD; enzyme: Glycerol-3-phosphate dehydrogenase [NAD(+)], cytoplasmic (GPD1)
2. Isododecanoyl-CoA + Glycerol 3-phosphate => Coenzyme A + LysoPA(i-12:0/0:0); enzyme: Glycerol-3-phosphate acyltransferase (GPAM)

## References
PMID 16678169, PMID 21173190, PMID 22409430, PMID 18238778, PMID 16460752, PMID 24549054, PMID 7772607, PMID 14702039, PMID 17974005